GCA_001077535.2 (dienerlab/2026_strain_course): D-galactosamine and N-acetyl-D-galactosamine degradation
Organism: an organism or community that the file does not name
5 reactions and 8 genes.

reaction | equation | compartment | EC | gene rule | PMID
rxn01484_c0: N-Acetyl-D-glucosamine-6-phosphate amidohydrolase | H2O + N-Acetyl-D-glucosamine 6-phosphate → Acetate + D-Glucosamine phosphate | cytosol | 3.5.1.25 | CP011968_1_3373 or CP011968_1_979 | -
rxn03504_c0: N-Acetyl-D-galactosamine 6-phosphate amidohydrolase | H2O + N-Acetyl-D-galactosamine 6-phosphate ⇌ Acetate + D-Galactosamine 6-phosphate | cytosol | 3.5.1.25 | CP011968_1_3373 or CP011968_1_979 | -
rxn11877_c0: rxn11877 | H2O + D-Galactosamine 6-phosphate → H+ + NH3 + D-Tagatose 6-phosphate | cytosol | 5.3.1.- | CP011968_1_3369 | -
rxn02314_c0: ATP:D-tagatose-6-phosphate 1-phosphotransferase | ATP + D-Tagatose 6-phosphate → H+ + ADP + D-Tagatose 1,6-biphosphate | cytosol | 2.7.1.11 | CP011968_1_3313 | -
rxn00787_c0: D-tagatose 1,6-bisphosphate D-glyceraldehyde-3-phosphate-lyase (glycerone-phosphate-forming) | D-Tagatose 1,6-biphosphate ⇌ Glycerone-phosphate + Glyceraldehyde3-phosphate | cytosol | 4.1.2.40 | CP011968_1_2980 or CP011968_1_3052 or CP011968_1_3368 or CP011968_1_483 | -